. (ModelSEED/MicrobiomeNotebooks): Glycerolipid metabolism
Organism: Veillonella dispar ATCC 17748
4 reactions and 4 genes.
The model file names no subsystems; reactions are grouped by the subsystem or pathway that their identifiers have in BiGG, VMH, KEGG or MetaCyc, so a group may be only a fragment of its pathway.

reaction | equation | compartment | EC | gene rule | PMID
glycerol:NAD+ 2-oxidoreductase | NAD + Glycerol <=> NADH + H+ + Glycerone | cytosol | 1.1.1.6 | NBPJEL_08570 | -
Glycerol:NAD+ oxidoreductase | NAD + Glycerol <=> NADH + H+ + D-Glyceraldehyde | cytosol | 1.1.1.-, 1.1.1.1, 1.1.1.21 | NBPJEL_08755 or NBPJEL_08975 | -
D-Glyceraldehyde:NAD+ oxidoreductase | H2O + NAD + D-Glyceraldehyde => NADH + 2 H+ + Glycerate | cytosol | 1.2.1.3 | NBPJEL_07385 | -
propane-1,3-diol:NAD+ 1-oxidoreductase | NAD + 1,3-Propanediol <=> NADH + H+ + 3-Hydroxypropanal | cytosol | 1.1.1.202 | NBPJEL_08755 | -